Nucleotide Salvage Pathway in an organism or community that the file does not name
Subsystem of SRR9274844.asm1 (Gibbons-Lab/2021_microbiome_course_data), a genome-scale metabolic model of an organism or community that the file does not name. It holds 151 reactions and 186 genes.
The model file names no subsystems; reactions are grouped by the subsystem or pathway that their identifiers have in BiGG, VMH, KEGG or MetaCyc, so a group may be only a fragment of its pathway.

1. 2',3'-cyclic-nucleotide phosphodiesterase (UMP) (periplasm), EC 3.1.4.16
   2',3'-Cyclic UMP + H2O => 3 UMP + H+  (periplasm)
   Genes: k141_510_17

2. 3'-nucleotidase (UMP) (periplasm), EC 3.1.3.6
   3 UMP + H2O => Phosphate + Uridine  (periplasm)
   Genes: k141_1738_22 or k141_510_17

3. 2',3'-cyclic-nucleotide phosphodiesterase (CMP) (periplasm), EC 3.1.4.16
   2',3'-Cyclic CMP + H2O => 3 CMP + H+  (periplasm)
   Genes: k141_510_17

4. 3'-nucleotidase (CMP) (periplasm), EC 3.1.3.6
   3 CMP + H2O => Cytidine + Phosphate  (periplasm)
   Genes: k141_1738_22 or k141_510_17 or k141_874_30

5. 2',3'-cyclic-nucleotide phosphodiesterase (AMP) (periplasm), EC 3.1.4.16
   2',3'-Cyclic AMP + H2O => 3 AMP + H+  (periplasm)
   Genes: k141_510_17

6. 3'-nucleotidase (AMP) (periplasm), EC 3.1.3.6
   3 AMP + H2O => Adenosine + Phosphate  (periplasm)
   Genes: k141_1738_22 or k141_510_17 or k141_874_30

7. 2',3'-cyclic-nucleotide phosphodiesterase (GMP) (periplasm), EC 3.1.4.16
   2',3'-Cyclic GMP + H2O => Guanosine 3 phosphate + H+  (periplasm)
   Genes: k141_510_17

8. 3'-nucleotidase (GMP) (periplasm), EC 3.1.3.6
   Guanosine 3 phosphate + H2O => Guanosine + Phosphate  (periplasm)
   Genes: k141_1738_22 or k141_510_17

9. Adenylate kinase, EC 2.7.4.3
   AMP + ATP <=> 2 ADP  (cytosol)
   Genes: k141_1774_6 or k141_342_56 or k141_42_5 or k141_597_66

10. Adentylate kinase (GTP), EC 2.7.4.10, 2.7.4.4
   AMP + GTP <=> ADP + GDP  (cytosol)
   Genes: k141_1774_6 or k141_314_121 or k141_342_56

11. Adenylate cyclase, EC 4.6.1.1
   ATP => CAMP + Diphosphate  (cytosol)
   Genes: k141_1349_18 or k141_46_5 or k141_473_40

12. 3',5'-cyclic-nucleotide phosphodiesterase, EC 3.1.4.17, 3.1.4.53
   CAMP + H2O => AMP + H+  (cytosol)
   Genes: k141_107_63 or k141_1126_88 or k141_1216_46 or k141_15_4

13. ADPribose diphosphatase, EC 3.6.1.13
   ADPribose + H2O => AMP + 2 H+ + Alpha-D-Ribose 5-phosphate  (cytosol)
   Genes: k141_1216_44 or k141_1239_51 or k141_1491_39 or k141_1634_68 or k141_299_26 or k141_300_128 or k141_342_81 or k141_51_90

14. AMP nucleosidase, EC 3.2.2.4
   AMP + H2O => Adenine + Alpha-D-Ribose 5-phosphate  (cytosol)
   Genes: k141_1234_8

15. Adenine deaminase, EC 3.5.4.2
   Adenine + H2O + H+ => Hypoxanthine + Ammonium  (cytosol)
   Genes: k141_108_26 or k141_1349_22 or k141_1773_51

16. Hypoxanthine dehydrogenase, EC 1.17.1.4
   H2O + Hypoxanthine + Nicotinamide adenine dinucleotide => H+ + Nicotinamide adenine dinucleotide - reduced + Xanthine  (cytosol)
   Genes: k141_243_4 or k141_243_5 or k141_243_6 or (k141_243_4 and k141_243_5) or (k141_243_4 and k141_243_6) or (k141_243_4 and k141_243_5 and k141_243_6)

17. Purine-nucleoside phosphorylase (Xanthosine), EC 2.4.2.-, 2.4.2.1
   Phosphate + Xanthosine <=> Alpha-D-Ribose 1-phosphate + Xanthine  (cytosol)
   Genes: k141_1563_26 or k141_616_6 or k141_790_13

18. Purine-nucleoside phosphorylase (Adenosine), EC 2.4.2.1
   Adenosine + Phosphate <=> Adenine + Alpha-D-Ribose 1-phosphate  (cytosol)
   Genes: k141_1563_26 or k141_790_13

19. Adenine phosphoribosyltransferase, EC 2.4.2.7, 2.4.2.8
   Adenine + 5-Phospho-alpha-D-ribose 1-diphosphate => AMP + Diphosphate  (cytosol)
   Genes: k141_1774_11 or k141_1784_12 or k141_190_281 or k141_245_67 or k141_45_33

20. Purine-nucleoside phosphorylase (Deoxyadenosine), EC 2.4.2.1
   Deoxyadenosine + Phosphate <=> 2-Deoxy-D-ribose 1-phosphate + Adenine  (cytosol)
   Genes: k141_1563_26 or k141_790_13

21. Deoxyuridine phosphorylase, EC 2.4.2.1, 2.4.2.2, 2.4.2.3, 2.4.2.4
   Deoxyuridine + Phosphate <=> 2-Deoxy-D-ribose 1-phosphate + Uracil  (cytosol)
   Genes: k141_1563_26 or k141_1563_28 or k141_314_160 or k141_473_75 or k141_790_13

22. Purine-nucleoside phosphorylase (Deoxyguanosine), EC 2.4.2.1, 2.4.2.4
   Deoxyguanosine + Phosphate <=> 2-Deoxy-D-ribose 1-phosphate + Guanine  (cytosol)
   Genes: k141_1563_26 or k141_616_6 or k141_790_13

23. Purine-nucleoside phosphorylase (Deoxyinosine), EC 2.4.2.1, 2.4.2.4
   Deoxyinosine + Phosphate <=> 2-Deoxy-D-ribose 1-phosphate + Hypoxanthine  (cytosol)
   Genes: k141_1563_26 or k141_616_6 or k141_790_13

24. Thymidine phosphorylase, EC 2.4.2.2, 2.4.2.4
   Phosphate + Thymidine <=> 2-Deoxy-D-ribose 1-phosphate + Thymine  (cytosol)
   Genes: k141_1563_28 or k141_314_160 or k141_790_13

25. Hypoxanthine phosphoribosyltransferase (Hypoxanthine), EC 2.4.2.8
   Hypoxanthine + 5-Phospho-alpha-D-ribose 1-diphosphate => IMP + Diphosphate  (cytosol)
   Genes: k141_1784_12 or k141_424_23 or k141_597_65 or k141_958_32

26. 5'-nucleotidase (IMP), EC 3.1.3.5, 3.1.3.99
   H2O + IMP => Inosine + Phosphate  (cytosol)
   Genes: k141_1399_3 or k141_300_126 or k141_45_8 or k141_678_46 or k141_874_30

27. Inosine hydrolase, EC 3.2.2.1, 3.2.2.2, 3.2.2.8
   H2O + Inosine => Hypoxanthine + D-Ribose  (cytosol)
   Genes: k141_1394_15 or k141_1653_81 or k141_1733_30

28. Purine-nucleoside phosphorylase (Inosine), EC 2.4.2.1, 2.4.2.15
   Inosine + Phosphate <=> Hypoxanthine + Alpha-D-Ribose 1-phosphate  (cytosol)
   Genes: k141_1563_26 or k141_616_6 or k141_790_13

29. Purine-nucleoside phosphorylase (Guanosine), EC 2.4.2.1, 2.4.2.15
   Guanosine + Phosphate <=> Guanine + Alpha-D-Ribose 1-phosphate  (cytosol)
   Genes: k141_1563_26 or k141_616_6 or k141_790_13

30. Guanine deaminase, EC 3.5.4.3
   Guanine + H2O + H+ => Ammonium + Xanthine  (cytosol)
   Genes: k141_108_27 or k141_966_245

31. Xanthine dehydrogenase, EC 1.17.1.4
   H2O + Nicotinamide adenine dinucleotide + Xanthine => H+ + Nicotinamide adenine dinucleotide - reduced + Urate  (cytosol)
   Genes: k141_243_5 or k141_243_6 or (k141_243_4 and k141_243_5) or (k141_243_4 and k141_243_6) or (k141_243_4 and k141_243_5 and k141_243_6)

32. Xanthine phosphoribosyltransferase, EC 2.4.2.22, 2.4.2.8
   5-Phospho-alpha-D-ribose 1-diphosphate + Xanthine => Diphosphate + Xanthosine 5'-phosphate  (cytosol)
   Genes: k141_1784_12 or k141_245_67 or k141_424_23 or k141_597_65 or k141_958_32

33. 5'-nucleotidase (XMP), EC 3.1.3.5
   H2O + Xanthosine 5'-phosphate => Phosphate + Xanthosine  (cytosol)
   Genes: k141_1399_3 or k141_245_83 or k141_510_17 or k141_51_128 or k141_678_46 or k141_874_30

34. Xanthosine hydrolase, EC 3.2.2.1
   H2O + Xanthosine => D-Ribose + Xanthine  (cytosol)
   Genes: k141_1394_15 or k141_1653_81

35. Guanine phosphoribosyltransferase, EC 2.4.2.22, 2.4.2.7, 2.4.2.8
   Guanine + 5-Phospho-alpha-D-ribose 1-diphosphate => GMP + Diphosphate  (cytosol)
   Genes: k141_1774_11 or k141_1784_12 or k141_190_281 or k141_424_23 or k141_45_33 or k141_597_65 or k141_958_32

36. Guanylate kinase (GMP:ATP), EC 2.7.4.8
   ATP + GMP <=> ADP + GDP  (cytosol)
   Genes: k141_314_121 or k141_565_46 or k141_597_28

37. 5'-nucleotidase (GMP), EC 3.1.3.5
   GMP + H2O => Guanosine + Phosphate  (cytosol)
   Genes: k141_1399_3 or k141_240_11 or k141_245_83 or k141_300_126 or k141_510_17 or k141_518_25 or k141_51_128 or k141_678_46 or k141_874_30

38. Guanosine kinase, EC 2.7.1.73
   ATP + Guanosine => ADP + GMP + H+  (cytosol)
   Genes: k141_1774_3

39. Pyrimidine-nucleoside phosphorylase (uracil), EC 2.4.2.2, 2.4.2.3
   Phosphate + Uridine <=> Alpha-D-Ribose 1-phosphate + Uracil  (cytosol)
   Genes: k141_314_160 or k141_473_75

40. Dihydrouracil dehydrogenase (NAD), EC 1.3.1.1
   5,6-dihydrouracil + Nicotinamide adenine dinucleotide <=> H+ + Nicotinamide adenine dinucleotide - reduced + Uracil  (cytosol)
   Genes: k141_1733_13 or k141_1733_14 or (k141_1733_13 and k141_1733_14)

41. Pyrimidine oxygenase
   H+ + Nicotinamide adenine dinucleotide - reduced + O2 + Uracil => Nicotinamide adenine dinucleotide + Ureidoacrylate peracid  (cytosol)
   Genes: k141_500_40 or (k141_500_35 and k141_500_40)

42. Peroxyureidoacrylate hydrolase, EC 3.5.1.110
   H2O + Ureidoacrylate peracid => Carbamate + H+ + Peroxyaminoacrylate  (cytosol)
   Genes: k141_500_36

43. Carbamate deaminase, EC 3.5.1.110, 4.2.1.104
   Carbamate + 2 H+ => CO2 + Ammonium  (cytosol)
   Genes: none (spontaneous)

44. Peroxyaminoacrylate reductase
   Nicotinamide adenine dinucleotide - reduced + Peroxyaminoacrylate => 3-Aminoacrylate + H2O + Nicotinamide adenine dinucleotide  (cytosol)
   Genes: k141_500_37

45. 3-aminoacrylate hydrolase, EC 3.5.1.-
   3-Aminoacrylate + H2O + H+ => Malonate semialdehyde + Ammonium  (cytosol)
   Genes: k141_500_38

46. Uracil phosphoribosyltransferase, EC 2.4.2.9
   5-Phospho-alpha-D-ribose 1-diphosphate + Uracil => Diphosphate + UMP  (cytosol)
   Genes: k141_1169_30 or k141_342_97 or k141_587_37

47. 5'-nucleotidase (UMP), EC 3.1.3.5
   H2O + UMP => Phosphate + Uridine  (cytosol)
   Genes: k141_1399_3 or k141_1563_37 or k141_240_11 or k141_510_17 or k141_51_128 or k141_678_46 or k141_874_30

48. Uridine kinase  ATPUridine, EC 2.7.1.213, 2.7.1.48
   ATP + Uridine => ADP + H+ + UMP  (cytosol)
   Genes: k141_1706_50 or k141_379_25 or k141_571_8 or k141_783_235

49. UMP kinase, EC 2.7.4.14, 2.7.4.22, 2.7.4.4
   ATP + UMP <=> ADP + UDP  (cytosol)
   Genes: k141_1239_55 or k141_1357_55 or k141_314_142 or k141_804_28 or k141_959_2 or (k141_1357_55 and k141_959_2)

50. Uridine kinase (GTP:Uridine), EC 2.7.1.48
   GTP + Uridine => GDP + H+ + UMP  (cytosol)
   Genes: k141_1706_50 or k141_379_25 or k141_571_8 or k141_783_235

51. Insosine kinase, EC 2.7.1.73
   ATP + Inosine => ADP + H+ + IMP  (cytosol)
   Genes: k141_1774_3

52. Ap4A synthetase, EC 2.7.7
   2 ATP + H+ => P1,P4-Bis(5'-adenosyl) tetraphosphate + Diphosphate  (cytosol)
   Genes: k141_116_71 or k141_1762_5 or k141_597_52

53. Ap4A hydrolase, EC 3.6.1.41
   P1,P4-Bis(5'-adenosyl) tetraphosphate + H2O => 2 ADP + 2 H+  (cytosol)
   Genes: k141_1653_60

54. ATP amine hydrolysis (spontaneous), EC 3.5.4.17, 3.5.4.18
   ATP + H2O + H+ => ITP + Ammonium  (cytosol)
   Genes: none (spontaneous)

55. Adentylate kinase (ITP)
   AMP + ITP <=> ADP + IDP  (cytosol)
   Genes: k141_1774_6 or k141_342_56

56. Nucleoside-triphosphatase (ITP), EC 3.6.1.5
   H2O + ITP => H+ + IDP + Phosphate  (cytosol)
   Genes: k141_116_41 or k141_1563_15

57. Nucleoside triphosphate pyrophosphorylase (itp), EC 3.6.1.-, 3.6.1.8, 3.6.1.9
   H2O + ITP => H+ + IMP + Diphosphate  (cytosol)
   Genes: k141_1017_159 or k141_1274_25 or k141_369_1 or k141_58_67

58. Cytosine deaminase, EC 3.5.4.1
   Cytosine + H2O + H+ => Ammonium + Uracil  (cytosol)
   Genes: k141_157_17

59. Cytidylate kinase (CMP), EC 2.7.4.14, 2.7.4.25
   ATP + CMP <=> ADP + CDP  (cytosol)
   Genes: k141_1239_55 or k141_314_142 or k141_959_2

60. CDP phosphohydrolase, EC 3.6.1.5, 3.6.1.6
   CDP + H2O => CMP + H+ + Phosphate  (cytosol)
   Genes: k141_565_14

61. Nucleoside-diphosphate kinase (ATP:CDP), EC 2.7.4.6
   ATP + CDP <=> ADP + CTP  (cytosol)
   Genes: k141_1099_11 or k141_1415_38 or k141_1774_6 or k141_384_14 or k141_597_66

62. Nucleoside-triphosphatase (CTP), EC 3.6.1.15, 3.6.1.5
   CTP + H2O => CDP + H+ + Phosphate  (cytosol)
   Genes: k141_1017_158 or k141_116_41

63. Pyruvate kinase(4), EC 2.7.1.40
   CDP + H+ + Phosphoenolpyruvate => CTP + Pyruvate  (cytosol)
   Genes: k141_1696_65 or k141_1_14

64. Nucleoside triphosphate pyrophosphorylase (ctp), EC 3.6.1.65, 3.6.1.8, 3.6.1.9
   CTP + H2O => CMP + H+ + Diphosphate  (cytosol)
   Genes: k141_1634_68 or k141_369_1 or k141_58_67

65. Ribonucleoside triphosphate reductase  CTP, EC 1.17.4.2
   CTP + Reduced thioredoxin => DCTP + H2O + Oxidized thioredoxin  (cytosol)
   Genes: k141_1555_25 or k141_597_38 or k141_699_13 or k141_966_204 or (k141_1469_32 and k141_699_13)

66. DCTP deaminase, EC 3.5.4.13
   DCTP + H2O + H+ => DUTP + Ammonium  (cytosol)
   Genes: k141_1902_101 or k141_379_26

67. DUTP diphosphatase, EC 3.6.1.-, 3.6.1.23, 3.6.1.9
   DUTP + H2O => DUMP + H+ + Diphosphate  (cytosol)
   Genes: k141_248_66 or k141_369_1 or k141_565_37 or k141_58_67 or k141_946_19

68. 5'-nucleotidase (dUMP), EC 3.1.3.5, 3.1.3.89
   DUMP + H2O => Deoxyuridine + Phosphate  (cytosol)
   Genes: k141_1178_14 or k141_1563_37 or k141_510_17 or k141_518_25 or k141_874_30

69. Deoxyuridine kinase (ATP:Deoxyuridine), EC 2.7.1.145, 2.7.1.21
   ATP + Deoxyuridine => ADP + DUMP + H+  (cytosol)
   Genes: k141_157_25 or k141_555_2 or k141_966_158

70. Thymidylate synthase, EC 2.1.1.45
   DUMP + 5,10-Methylenetetrahydrofolate => 7,8-Dihydrofolate + DTMP  (cytosol)
   Genes: k141_314_166 or k141_58_19 or k141_966_266

71. DTMP kinase, EC 2.7.4.12, 2.7.4.13, 2.7.4.9
   ATP + DTMP <=> ADP + DTDP  (cytosol)
   Genes: k141_1478_13 or k141_455_48

72. Nucleoside-diphosphate kinase (ATP:dTDP), EC 2.7.4.6
   ATP + DTDP <=> ADP + DTTP  (cytosol)
   Genes: k141_1099_11 or k141_1774_6 or k141_384_14 or k141_597_66

73. Nucleoside triphosphate pyrophosphorylase (dttp), EC 3.6.1.19, 3.6.1.9
   DTTP + H2O => DTMP + H+ + Diphosphate  (cytosol)
   Genes: k141_248_66 or k141_305_6 or k141_369_1 or k141_58_67

74. 5'-nucleotidase (dTMP), EC 3.1.3.35, 3.1.3.5, 3.1.3.89
   DTMP + H2O => Phosphate + Thymidine  (cytosol)
   Genes: k141_1178_14 or k141_1563_37 or k141_510_17 or k141_518_25 or k141_51_128 or k141_678_46 or k141_874_30

75. Thymidine kinase (ATP:thymidine), EC 2.7.1.145, 2.7.1.21
   ATP + Thymidine => ADP + DTMP + H+  (cytosol)
   Genes: k141_157_25 or k141_555_2 or k141_966_158

76. RE2954
   DTDP + H+ + Phosphoenolpyruvate => DTTP + Pyruvate  (cytosol)
   Genes: k141_1696_65

77. Uridylate kinase (dUMP), EC 2.7.4.13, 2.7.4.4, 2.7.4.9
   ATP + DUMP <=> ADP + DUDP  (cytosol)
   Genes: k141_1357_55 or k141_1478_13 or k141_1902_74 or k141_314_142 or k141_804_28 or k141_966_192

78. Nucleoside-diphosphate kinase (ATP:dUDP), EC 2.7.4.6
   ATP + DUDP <=> ADP + DUTP  (cytosol)
   Genes: k141_1099_11 or k141_1774_6 or k141_384_14 or k141_597_66

79. Nucleoside-diphosphate kinase (ATP:dCDP), EC 2.7.4.6
   ATP + DCDP <=> ADP + DCTP  (cytosol)
   Genes: k141_1099_11 or k141_1774_6 or k141_384_14 or k141_597_66

80. Nucleoside triphosphate pyrophosphorylase (dctp), EC 3.6.1.12, 3.6.1.65, 3.6.1.9
   DCTP + H2O => DCMP + H+ + Diphosphate  (cytosol)
   Genes: k141_1634_68 or k141_248_66 or k141_369_1 or k141_58_67

81. Cytidylate kinase (dCMP), EC 2.7.4.13, 2.7.4.14, 2.7.4.25
   ATP + DCMP <=> ADP + DCDP  (cytosol)
   Genes: k141_314_142 or k141_959_2

82. 5'-nucleotidase (dCMP), EC 3.1.3.5, 3.1.3.89
   DCMP + H2O => Deoxycytidine + Phosphate  (cytosol)
   Genes: k141_1178_14 or k141_510_17 or k141_518_25 or k141_51_128 or k141_678_46 or k141_874_30

83. Deoxycytidine deaminase, EC 3.5.4.5
   Deoxycytidine + H2O + H+ => Deoxyuridine + Ammonium  (cytosol)
   Genes: k141_1017_116 or k141_1733_10 or k141_1902_101

84. Ribonucleoside-triphosphate reductase (CTP) (flavodoxin)
   CTP + Flavodoxin (reduced) - obsolete => DCTP + Flavodoxin (oxidized) - obsolete + H2O  (cytosol)
   Genes: (k141_1762_10 and k141_699_13) or (k141_240_20 and k141_699_13) or (k141_1762_10 and k141_678_26 and k141_699_13 and k141_699_14) or (k141_240_20 and k141_678_26 and k141_699_13 and k141_699_14)

85. Ribonucleoside-diphosphate reductase (CDP), EC 1.17.4.1
   CDP + Reduced thioredoxin => DCDP + H2O + Oxidized thioredoxin  (cytosol)
   Genes: k141_1353_64 or k141_1380_63 or k141_1865_5 or k141_473_17 or (k141_1093_14 and k141_1865_5) or (k141_1357_58 and k141_1357_59) or (k141_1380_63 and k141_1865_5) or (k141_1555_25 and k141_1865_5) or (k141_1570_42 and k141_1570_43) or (k141_1865_5 and k141_1865_6) or (k141_1865_5 and k141_473_17) or (k141_1865_5 and k141_966_204) or (k141_248_47 and k141_248_48) or (k141_1357_58 and k141_1357_59 and k141_1570_44) or (k141_1380_63 and k141_248_47 and k141_248_48) or (k141_248_47 and k141_248_48 and k141_473_17)

86. Ribonucleoside-diphosphate reductase (CDP) (glutaredoxin)
   CDP + Glutaredoxin (reduced) => DCDP + Glutaredoxin (oxidized) + H2O  (cytosol)
   Genes: k141_1865_5 or (k141_1415_16 and k141_1865_5) or (k141_1217_24 and k141_1570_42 and k141_1570_43) or (k141_1415_16 and k141_1570_42 and k141_1570_43) or (k141_1570_42 and k141_1570_43 and k141_1633_28) or (k141_1570_42 and k141_1570_43 and k141_565_10)

87. Diguanylate cyclase
   2 GTP => Cyclic diguanosine monophosphate + 2 Diphosphate  (cytosol)
   Genes: k141_1017_52 or k141_1096_21 or k141_1579_20 or k141_1634_93 or k141_1634_94 or k141_1696_4 or k141_1738_24 or k141_1825_34 or k141_229_1 or k141_301_2 or k141_379_23 or k141_597_50 or k141_784_2 or k141_876_1 or k141_876_8

88. GTP diphosphohydrolase, EC 3.6.1.5
   GTP + 2 H2O => GMP + 2 H+ + 2 Phosphate  (cytosol)
   Genes: k141_565_48

89. GTP amine hydrolysis (spontaneous)
   GTP + H2O + H+ => Ammonium + XTP  (cytosol)
   Genes: none (spontaneous)

90. Nucleoside triphosphate pyrophosphorylase (xtp), EC 3.6.1.-, 3.6.1.66
   H2O + XTP => H+ + Diphosphate + Xanthosine 5'-phosphate  (cytosol)
   Genes: k141_1017_159 or k141_1274_25 or k141_369_1

91. Guanylate cyclase, EC 4.6.1.1, 4.6.1.2
   GTP => 3',5'-Cyclic GMP + Diphosphate  (cytosol)
   Genes: k141_1579_20 or k141_1825_34 or k141_301_2 or k141_674_67 or k141_683_17

92. 3',5'-cyclic-nucleotide phosphodiesterase, EC 3.1.4.17, 3.1.4.35
   3',5'-Cyclic GMP + H2O => GMP + H+  (cytosol)
   Genes: k141_107_63 or k141_1126_88 or k141_1377_1 or k141_1579_20 or k141_15_4 or k141_379_23

93. Linear diguanylate phosphodiesterase
   5-Phosphoguanylyl(3->5)guanosine + H2O => 2 GMP + H+  (cytosol)
   Genes: k141_1579_20

94. Nucleoside diphosphatase  GDP, EC 3.6.1.42, 3.6.1.5, 3.6.1.6
   GDP + H2O => GMP + H+ + Phosphate  (cytosol)
   Genes: k141_455_12 or k141_565_14

95. Nucleoside diphosphatase  UDP, EC 3.1.3.2, 3.6.1.5, 3.6.1.6, 3.6.1.9
   H2O + UDP => H+ + Phosphate + UMP  (cytosol)
   Genes: k141_565_14

96. Nucleoside-diphosphate kinase (ATP:GDP), EC 2.7.4.6
   ATP + GDP <=> ADP + GTP  (cytosol)
   Genes: k141_1099_11 or k141_1415_38 or k141_1774_6 or k141_384_14 or k141_597_66

97. Nucleoside-diphosphate kinase (ATP:UDP), EC 2.7.4.6
   ATP + UDP <=> ADP + UTP  (cytosol)
   Genes: k141_1099_11 or k141_1774_6 or k141_384_14 or k141_597_66

98. Nucleoside triphosphate pyrophosphorylase (utp), EC 3.6.1.8, 3.6.1.9
   H2O + UTP => H+ + Diphosphate + UMP  (cytosol)
   Genes: k141_305_6 or k141_369_1 or k141_58_67

99. Ribonucleoside triphosphate reductase  UTP, EC 1.17.4.2
   Reduced thioredoxin + UTP => DUTP + H2O + Oxidized thioredoxin  (cytosol)
   Genes: k141_1555_25 or k141_597_38 or k141_699_13 or k141_966_204 or (k141_1469_32 and k141_699_13)

100. Ribonucleoside-triphosphate reductase (UTP) (flavodoxin)
   Flavodoxin (reduced) - obsolete + UTP => DUTP + Flavodoxin (oxidized) - obsolete + H2O  (cytosol)
   Genes: (k141_1762_10 and k141_699_13) or (k141_240_20 and k141_699_13) or (k141_1762_10 and k141_678_26 and k141_699_13 and k141_699_14) or (k141_240_20 and k141_678_26 and k141_699_13 and k141_699_14)

101. Nicotinate-nucleotide adenylyltransferase, EC 2.7.7.1, 2.7.7.18
   ATP + H+ + Nicotinate D-ribonucleotide <=> Deamino-NAD+ + Diphosphate  (cytosol)
   Genes: k141_1394_10 or k141_597_26

102. 5'-nucleotidase (XMP), EC 3.1.3.5
   H2O + Xanthosine 5'-phosphate => Phosphate + Xanthosine  (periplasm)
   Genes: k141_1399_3 or k141_944_12

103. 5'-nucleotidase (IMP), EC 3.1.3.5, 3.1.3.99
   H2O + IMP => Inosine + Phosphate  (periplasm)
   Genes: k141_1399_3 or k141_944_12

104. 5'-nucleotidase (dIMP) (periplasm)
   DIMP C10H12N4O7P + H2O => Deoxyinosine + Phosphate  (periplasm)
   Genes: k141_1399_3 or k141_944_12

105. 5'-nucleotidase (dUMP), EC 3.1.3.5, 3.1.3.89
   DUMP + H2O => Deoxyuridine + Phosphate  (periplasm)
   Genes: k141_1399_3 or k141_944_12

106. 5'-nucleotidase (UMP), EC 3.1.3.5
   H2O + UMP => Phosphate + Uridine  (periplasm)
   Genes: k141_1399_3 or k141_1738_22 or k141_944_12

107. 5'-nucleotidase (dCMP), EC 3.1.3.5, 3.1.3.89
   DCMP + H2O => Deoxycytidine + Phosphate  (periplasm)
   Genes: k141_1399_3 or k141_944_12

108. 5'-nucleotidase (CMP), EC 3.1.3.5, 3.1.3.91
   CMP + H2O => Cytidine + Phosphate  (cytosol)
   Genes: k141_1399_3 or k141_203_9 or k141_240_11 or k141_510_17 or k141_51_128 or k141_678_46 or k141_874_30

109. Cytidine deaminase, EC 3.5.4.5
   Cytidine + H2O + H+ => Ammonium + Uridine  (cytosol)
   Genes: k141_1017_116 or k141_1733_10

110. ATP:cytidine 5'-phosphotransferase, EC 2.7.1.213, 2.7.1.48
   ATP + Cytidine => ADP + CMP + H+  (cytosol)
   Genes: k141_1706_50 or k141_379_25 or k141_571_8

111. Cytidine kinase (GTP), EC 2.7.1.213, 2.7.1.48
   Cytidine + GTP => CMP + GDP + H+  (cytosol)
   Genes: k141_1706_50 or k141_379_25 or k141_571_8 or k141_783_235

112. 5'-nucleotidase (CMP), EC 3.1.3.5, 3.1.3.91
   CMP + H2O => Cytidine + Phosphate  (periplasm)
   Genes: k141_1399_3 or k141_1738_22 or k141_944_12

113. 5'-nucleotidase (dTMP), EC 3.1.3.35, 3.1.3.5, 3.1.3.89
   DTMP + H2O => Phosphate + Thymidine  (periplasm)
   Genes: k141_1399_3 or k141_944_12

114. 5'-nucleotidase (dAMP), EC 3.1.3.5, 3.1.3.89
   DAMP + H2O => Deoxyadenosine + Phosphate  (periplasm)
   Genes: k141_1399_3 or k141_944_12

115. 5'-nucleotidase (AMP), EC 3.1.3.5
   AMP + H2O => Adenosine + Phosphate  (cytosol)
   Genes: k141_1399_3 or k141_203_9 or k141_240_11 or k141_245_83 or k141_300_126 or k141_45_8 or k141_510_17 or k141_518_25 or k141_51_128 or k141_678_46 or k141_874_30

116. Adenosine deaminase, EC 3.5.4.4
   Adenosine + H2O + H+ => Inosine + Ammonium  (cytosol)
   Genes: k141_108_27 or k141_157_17 or k141_43_102 or k141_570_9

117. Adenosine kinase, EC 2.7.1.20, 2.7.1.74
   Adenosine + ATP => ADP + AMP + H+  (cytosol)
   Genes: k141_157_20 or k141_1774_6 or k141_181_16 or k141_342_56

118. 5'-nucleotidase (AMP), EC 3.1.3.5
   AMP + H2O => Adenosine + Phosphate  (periplasm)
   Genes: k141_1399_3 or k141_1738_22 or k141_944_12

119. 5'-nucleotidase (dGMP), EC 3.1.3.5, 3.1.3.89
   DGMP + H2O => Deoxyguanosine + Phosphate  (periplasm)
   Genes: k141_1399_3 or k141_944_12

120. 5'-nucleotidase (GMP), EC 3.1.3.5
   GMP + H2O => Guanosine + Phosphate  (periplasm)
   Genes: k141_1399_3 or k141_1738_22 or k141_944_12

121. Nucleoside-triphosphatase (GTP), EC 3.6.1.15, 3.6.1.5, 3.6.5.1, 3.6.5.2, 3.6.5.3, 3.6.5.4, 3.6.5.5, 3.6.5.6
   GTP + H2O => GDP + H+ + Phosphate  (cytosol)
   Genes: k141_116_32 or k141_116_41 or k141_1180_3 or k141_1762_36 or k141_342_32 or k141_401_9 or k141_700_16 or k141_874_7 or (k141_1048_1 and k141_1048_2 and k141_1274_25 and k141_342_32)

122. Nucleoside-triphosphatase (GTP) (periplasm), EC 3.6.1.15, 3.6.1.5, 3.6.5.1, 3.6.5.2, 3.6.5.3, 3.6.5.4, 3.6.5.5, 3.6.5.6
   GTP + H2O => GDP + H+ + Phosphate  (periplasm)
   Genes: k141_500_59

123. Nucleoside triphosphate pyrophosphorylase (gtp), EC 3.6.1.-, 3.6.1.8, 3.6.1.9
   GTP + H2O => GMP + H+ + Diphosphate  (cytosol)
   Genes: k141_1653_13 or k141_369_1 or k141_58_67 or (k141_1865_5 and k141_1865_6)

124. Nucleoside triphosphate pyrophosphorylase (atp), EC 3.6.1.8, 3.6.1.9
   ATP + H2O => AMP + H+ + Diphosphate  (cytosol)
   Genes: k141_120_5 or k141_369_1 or k141_58_67

125. Nucleoside triphosphate tripolyhydrolase
   GTP + H2O => Guanosine + Inorganic triphosphate  (cytosol)
   Genes: k141_804_19 or k141_946_18

126. Pyruvate kinase(2), EC 2.7.1.40
   H+ + Phosphoenolpyruvate + UDP => Pyruvate + UTP  (cytosol)
   Genes: k141_1696_65 or k141_1_14

127. Pyruvate kinase(3), EC 2.7.1.40
   GDP + H+ + Phosphoenolpyruvate => GTP + Pyruvate  (cytosol)
   Genes: k141_1696_65 or k141_1_14

128. Ribonucleoside-diphosphate reductase (ADP), EC 1.17.4.1
   ADP + Reduced thioredoxin => DADP + H2O + Oxidized thioredoxin  (cytosol)
   Genes: k141_1353_64 or k141_1380_63 or k141_1865_5 or k141_473_17 or (k141_1093_14 and k141_1865_5) or (k141_1353_64 and k141_1570_42) or (k141_1357_58 and k141_1357_59) or (k141_1380_63 and k141_1865_5) or (k141_1555_25 and k141_1865_5) or (k141_1570_42 and k141_1570_43) or (k141_1865_5 and k141_1865_6) or (k141_1865_5 and k141_473_17) or (k141_1865_5 and k141_966_204) or (k141_248_47 and k141_248_48) or (k141_1357_58 and k141_1357_59 and k141_1570_44) or (k141_1380_63 and k141_248_47 and k141_248_48) or (k141_248_47 and k141_248_48 and k141_473_17)

129. Deoxyadenylate kinase, EC 2.7.4.11, 2.7.4.13, 2.7.4.3
   ATP + DAMP <=> ADP + DADP  (cytosol)
   Genes: k141_1774_6 or k141_342_56 or k141_42_5 or k141_597_66

130. Nucleoside-diphosphate kinase (ATP:dADP), EC 2.7.4.6
   ATP + DADP <=> ADP + DATP  (cytosol)
   Genes: k141_1099_11 or k141_1774_6 or k141_384_14 or k141_597_66

131. DATP amine hydrolysis (spontaneous)
   DATP + H2O + H+ => DITP(4-) + Ammonium  (cytosol)
   Genes: none (spontaneous)

132. Nucleoside-triphosphatase (dITP)
   DITP(4-) + H2O => DIDP; 2'-deoxyinosine-5'-diphosphate(3-) + H+ + Phosphate  (cytosol)
   Genes: k141_1017_159 or k141_1563_15

133. Nucleoside triphosphate pyrophosphorylase (ditp), EC 3.6.1.-, 3.6.1.66
   DITP(4-) + H2O => DIMP C10H12N4O7P + H+ + Diphosphate  (cytosol)
   Genes: k141_1017_159 or k141_1274_25 or k141_369_1 or k141_58_67

134. 5'-nucleotidase (dIMP)
   DIMP C10H12N4O7P + H2O => Deoxyinosine + Phosphate  (cytosol)
   Genes: k141_1178_14 or k141_300_126 or k141_518_25 or k141_874_30

135. Nucleoside triphosphate pyrophosphorylase (datp), EC 3.6.1.19, 3.6.1.9
   DATP + H2O => DAMP + H+ + Diphosphate  (cytosol)
   Genes: k141_1696_76 or k141_369_1 or k141_58_67

136. 5'-nucleotidase (dAMP), EC 3.1.3.5, 3.1.3.89
   DAMP + H2O => Deoxyadenosine + Phosphate  (cytosol)
   Genes: k141_1178_14 or k141_245_83 or k141_510_17 or k141_518_25 or k141_678_46 or k141_874_30

137. Deoxyadenosine deaminase, EC 3.5.4.4
   Deoxyadenosine + H2O + H+ => Deoxyinosine + Ammonium  (cytosol)
   Genes: k141_157_17 or k141_43_102 or k141_570_9

138. Ribonucleoside-diphosphate reductase (ADP) (glutaredoxin)
   ADP + Glutaredoxin (reduced) => DADP + Glutaredoxin (oxidized) + H2O  (cytosol)
   Genes: k141_1865_5 or (k141_1415_16 and k141_1865_5) or (k141_1217_24 and k141_1570_42 and k141_1570_43) or (k141_1415_16 and k141_1570_42 and k141_1570_43) or (k141_1570_42 and k141_1570_43 and k141_1633_28) or (k141_1570_42 and k141_1570_43 and k141_565_10)

139. Ribonucleoside-diphosphate reductase (GDP), EC 1.17.4.1
   GDP + Reduced thioredoxin => DGDP + H2O + Oxidized thioredoxin  (cytosol)
   Genes: k141_1353_64 or k141_1380_63 or k141_1865_5 or k141_473_17 or (k141_1093_14 and k141_1865_5) or (k141_1357_58 and k141_1357_59) or (k141_1380_63 and k141_1865_5) or (k141_1555_25 and k141_1865_5) or (k141_1570_42 and k141_1570_43) or (k141_1865_5 and k141_1865_6) or (k141_1865_5 and k141_473_17) or (k141_1865_5 and k141_966_204) or (k141_248_47 and k141_248_48) or (k141_1357_58 and k141_1357_59 and k141_1570_44) or (k141_1380_63 and k141_248_47 and k141_248_48) or (k141_248_47 and k141_248_48 and k141_473_17)

140. Deoxyguanylate kinase (dGMP:ATP), EC 2.7.4.12, 2.7.4.13, 2.7.4.8
   ATP + DGMP <=> ADP + DGDP  (cytosol)
   Genes: k141_314_121 or k141_565_46 or k141_597_28

141. Nucleoside-diphosphate kinase (ATP:dGDP), EC 2.7.4.6
   ATP + DGDP <=> ADP + DGTP  (cytosol)
   Genes: k141_1099_11 or k141_1774_6 or k141_384_14 or k141_597_66

142. Nucleoside triphosphate pyrophosphorylase (dgtp), EC 3.6.1.-, 3.6.1.19, 3.6.1.9
   DGTP + H2O => DGMP + H+ + Diphosphate  (cytosol)
   Genes: k141_1653_13 or k141_369_1 or k141_58_67

143. 5'-nucleotidase (dGMP), EC 3.1.3.5, 3.1.3.89
   DGMP + H2O => Deoxyguanosine + Phosphate  (cytosol)
   Genes: k141_1178_14 or k141_245_83 or k141_300_126 or k141_510_17 or k141_518_25 or k141_51_128 or k141_678_46 or k141_874_30

144. Nucleoside triphosphate tripolyhydrolase, EC 3.1.5.1
   DGTP + H2O => Deoxyguanosine + Inorganic triphosphate  (cytosol)
   Genes: k141_804_19 or k141_946_18

145. Ribonucleoside-diphosphate reductase (GDP) (glutaredoxin)
   GDP + Glutaredoxin (reduced) => DGDP + Glutaredoxin (oxidized) + H2O  (cytosol)
   Genes: k141_1865_5 or (k141_1415_16 and k141_1865_5) or (k141_1217_24 and k141_1570_42 and k141_1570_43) or (k141_1415_16 and k141_1570_42 and k141_1570_43) or (k141_1570_42 and k141_1570_43 and k141_1633_28) or (k141_1570_42 and k141_1570_43 and k141_565_10)

146. Ribonucleoside-diphosphate reductase (UDP), EC 1.17.4.1
   Reduced thioredoxin + UDP => DUDP + H2O + Oxidized thioredoxin  (cytosol)
   Genes: k141_1353_64 or k141_1380_63 or k141_1865_5 or k141_473_17 or k141_58_67 or (k141_1093_14 and k141_1865_5) or (k141_1353_64 and k141_1570_42) or (k141_1357_58 and k141_1357_59) or (k141_1380_63 and k141_1865_5) or (k141_1555_25 and k141_1865_5) or (k141_1570_42 and k141_1570_43) or (k141_1865_5 and k141_1865_6) or (k141_1865_5 and k141_473_17) or (k141_1865_5 and k141_966_204) or (k141_248_47 and k141_248_48) or (k141_1357_58 and k141_1357_59 and k141_1570_44) or (k141_1380_63 and k141_248_47 and k141_248_48) or (k141_248_47 and k141_248_48 and k141_473_17)

147. Ribonucleoside-diphosphate reductase (UDP) (glutaredoxin)
   Glutaredoxin (reduced) + UDP => DUDP + Glutaredoxin (oxidized) + H2O  (cytosol)
   Genes: k141_1865_5 or (k141_1415_16 and k141_1865_5) or (k141_1217_24 and k141_1570_42 and k141_1570_43) or (k141_1415_16 and k141_1570_42 and k141_1570_43) or (k141_1570_42 and k141_1570_43 and k141_1633_28) or (k141_1570_42 and k141_1570_43 and k141_565_10)

148. Ribonucleoside triphosphate reductase  ATP, EC 1.17.4.2
   ATP + Reduced thioredoxin => DATP + H2O + Oxidized thioredoxin  (cytosol)
   Genes: k141_1555_25 or k141_597_38 or k141_699_13 or k141_966_204 or (k141_1469_32 and k141_699_13)

149. Ribonucleoside-triphosphate reductase (ATP) (flavodoxin)
   ATP + Flavodoxin (reduced) - obsolete => DATP + Flavodoxin (oxidized) - obsolete + H2O  (cytosol)
   Genes: (k141_1762_10 and k141_699_13) or (k141_240_20 and k141_699_13) or (k141_1762_10 and k141_678_26 and k141_699_13 and k141_699_14) or (k141_240_20 and k141_678_26 and k141_699_13 and k141_699_14)

150. Ribonucleoside triphosphate reductase  GTP, EC 1.17.4.2
   GTP + Reduced thioredoxin => DGTP + H2O + Oxidized thioredoxin  (cytosol)
   Genes: k141_1555_25 or k141_597_38 or k141_699_13 or k141_966_204 or (k141_1469_32 and k141_699_13)

151. Ribonucleoside-triphosphate reductase (GTP) (flavodoxin)
   Flavodoxin (reduced) - obsolete + GTP => DGTP + Flavodoxin (oxidized) - obsolete + H2O  (cytosol)
   Genes: (k141_1762_10 and k141_699_13) or (k141_240_20 and k141_699_13) or (k141_1762_10 and k141_678_26 and k141_699_13 and k141_699_14) or (k141_240_20 and k141_678_26 and k141_699_13 and k141_699_14)